One subsystem of Sorghum_bicolor_SEED_model (dengxiao01/model_contorl), a genome-scale metabolic model of Sorghum bicolor: 3 reactions and 3 genes.
The model file names no subsystems; reactions are grouped by the subsystem or pathway that their identifiers have in BiGG, VMH, KEGG or MetaCyc, so a group may be only a fragment of its pathway.

reaction | equation | compartment | EC | gene rule | PMID
rxn11040 | NAD + 6-Phospho-D-gluconate => NADH + CO2 + D-Ribulose5-phosphate | cytosol_0 | 1.1.1.343, 1.1.1.44 | Sobic.003G418600.1 or Sobic.010G009300.1 or Sobic.005G115600.1 | -
rxn11040 | NAD + 6-Phospho-D-gluconate => NADH + CO2 + D-Ribulose5-phosphate | stroma_0 | 1.1.1.343, 1.1.1.44 | Sobic.003G418600.1 or Sobic.010G009300.1 or Sobic.005G115600.1 | -
rxn11040 | NAD + 6-Phospho-D-gluconate => NADH + CO2 + D-Ribulose5-phosphate | mitochondria_0 | 1.1.1.343, 1.1.1.44 | Sobic.003G418600.1 or Sobic.010G009300.1 or Sobic.005G115600.1 | -

Genes: Sobic.003G418600.1, Sobic.010G009300.1, Sobic.005G115600.1

Subsystem: heterolactic fermentation